One subsystem of The Consensus Genome-Scale Metabolic Model of Yeast (hongzhonglu/digital_cell_course), a genome-scale metabolic model of Saccharomyces cerevisiae S288C: 23 reactions and 27 genes.

1. 5'-methylthioadenosine phosphorylase, EC 2.4.2.28
   5'-S-methyl-5'-thioadenosine + phosphate => adenine + S-methyl-5-thio-alpha-D-ribose 1-phosphate  (cytoplasm)
   Genes: MEU1 [YLR017W]
   Evidence: PMID 14506228

2. 5-methylthioribose-1-phosphate isomerase
   S-methyl-5-thio-alpha-D-ribose 1-phosphate <=> S-methyl-5-thio-D-ribulose 1-phosphate  (cytoplasm)
   Genes: MRI1 [YPR118W]
   Evidence: PMID 14506228

3. 5-methylthio-5-deoxy-D-ribulose 1-phosphate dehydratase
   S-methyl-5-thio-D-ribulose 1-phosphate => 5-(methylsulfanyl)-2,3-dioxopentyl phosphate + H2O  (cytoplasm)
   Genes: MDE1 [YJR024C]
   Evidence: PMID 14506228
   Note: MetaNetX ID curated (PR #220)

4. 2,3-diketo-5-methylthio-1-phosphopentane degradation reaction, EC 1.13.11.54, 3.1.3.77
   5-(methylsulfanyl)-2,3-dioxopentyl phosphate + 3 H2O => 4-methylthio-2-oxobutanoate + formate + 6 H+ + phosphate  (cytoplasm)
   Genes: UTR4 [YEL038W] and ADI1 [YMR009W]
   Evidence: PMID 14506228

5. 2-keto-4-methylthiobutyrate transamination
   4-methylthio-2-oxobutanoate + L-glutamate => 2-oxoglutarate + L-methionine  (cytoplasm)
   Genes: BAT1 [YHR208W] or BAT2 [YJR148W] or ARO8 [YGL202W] or ARO9 [YHR137W]
   Evidence: PMID 14506228

6. 2-aminobutanoate:2-oxoglutarate aminotransferase, EC 2.6.1.42
   2-oxobutanoate + L-glutamate <=> 2-oxoglutarate + 2-aminobutanoate  (cytoplasm)
   Note: added after the Biolog update (PR #149); 2-aminobutanoate_N Source

7. methionine adenosyltransferase, EC 2.5.1.6
   ATP + H2O + L-methionine => diphosphate + phosphate + S-adenosyl-L-methionine  (cytoplasm)
   Genes: SAM2 [YDR502C] or SAM1 [YLR180W]
   Evidence: PMID 194884

8. diphthine synthase, EC 2.1.1.314
   2-(3-amino-3-carboxypropyl)-L-histidine + S-adenosyl-L-methionine => 2-[3-carboxy-3-(methylammonio)propyl]-L-histidine + H+ + S-adenosyl-L-homocysteine  (cytoplasm)
   Genes: DPH5 [YLR172C]
   Evidence: PMID 1508200

9. adenosylhomocysteinase, EC 3.3.1.1
   H2O + S-adenosyl-L-homocysteine => adenosine + L-homocysteine  (cytoplasm)
   Genes: SAH1 [YER043C]
   Evidence: PMID 15556636

10. homocysteine S-methyltransferase, EC 2.1.1.10
   L-homocysteine + S-adenosyl-L-methionine => H+ + L-methionine + S-adenosyl-L-homocysteine  (cytoplasm)
   Genes: MHT1 [YLL062C] or SAM4 [YPL273W]
   Evidence: PMID 11013242

11. N-Acyl-Aliphatic-L-Amino Acid Amidohydrolase, EC 3.5.1.14
   H2O + N(alpha)-acetyl-L-methionine <=> acetate + L-methionine  (cytoplasm)
   Note: added after the Biolog update (PR #149); N(alpha)-acetyl-L-methionine_S Source

12. methionine synthase, EC 2.1.1.14
   5-methyltetrahydrofolate + L-homocysteine => L-methionine + THF  (cytoplasm)
   Genes: MET6 [YER091C]
   Evidence: PMID 16083849
   Note: model.S(601,584) curated (PR #222)

13. O4-succinyl-L-homoserine:hydrogen sulfide S-(3-amino-3-carboxypropyl)transferase; O-succinyl-L-homoserine succinate-lyase (adding hydrogen sulfide), EC 2.5.1.-, 2.5.1.48
   hydrogen sulfide + O-succinyl-L-homoserine <=> L-homocysteine + succinate  (cytoplasm)
   Genes: STR2 [YJR130C] or HSU1 [YLL058W] or YML082W
   Note: added after the Biolog update (PR #149); rhea:27826;L-methionine_N Source

14. O-succinylhomoserine lyase (L-cysteine), EC 4.4.1.1
   L-cysteine + O-succinyl-L-homoserine <=> H+ + L-cystathionine + succinate  (cytoplasm)
   Genes: HSU1 [YLL058W] or YML082W or CYS3 [YAL012W]
   Evidence: PMID 8511969

15. cystathionine g-lyase, EC 4.4.1.1
   H2O + L-cystathionine => 2-oxobutanoate + ammonium + L-cysteine  (cytoplasm)
   Genes: CYS3 [YAL012W]
   Evidence: PMID 1577698

16. Amino-Acid N-Acetyltransferase
   coenzyme A + H+ + N-acetyl-L-cysteine <=> acetyl-CoA + L-cysteine  (cytoplasm)
   Note: added after the Biolog update (PR #149); bigg:RE2223M;N-acetyl-L-cysteine_S Source

17. homoserine O-trans-acetylase, EC 2.3.1.31
   acetyl-CoA + L-homoserine => coenzyme A + O-acetyl-L-homoserine  (cytoplasm)
   Genes: MET2 [YNL277W]
   Evidence: PMID 16232856

18. O-acetylhomoserine (thiol)-lyase, EC 2.5.1.47, 2.5.1.49
   hydrogen sulfide + O-acetyl-L-homoserine => acetate + L-homocysteine  (cytoplasm)
   Genes: MET17 [YLR303W]
   Evidence: PMID 15042590
   Note: model.S(601,655) curated (PR #222)

19. serine O-acetyltransferase
   acetyl-CoA + L-serine => coenzyme A + O-acetyl-L-serine  (cytoplasm)
   Genes: ARD1 [YHR013C] and NAT1 [YDL040C] and NAT5 [YOR253W]
   Evidence: PMID 8335636

20. O-Succinyl-L-homoserine succinate-lyase (deaminating; 2-oxobutanoate-forming), EC 2.5.1.48
   H2O + O-succinyl-L-homoserine => 2-oxobutanoate + ammonium + H+ + succinate  (cytoplasm)
   Genes: HSU1 [YLL058W] or YML082W
   Note: added after new annotation (PR #142) | rxnDirection curated (PR #227)

21. Iron sulfur cluster assembly protein 2, mitochondrial (Iron sulfur cluster scaffold protein 2)
   S-sulfanyl-[L-cysteine desulfurase] + [disordered-form [Fe-S] cluster scaffold protein] => S-sulfanyl-[cysteine desulfurase]-[disordered-form scaffold protein] complex  (mitochondrion)
   Genes: ISU2 [YOR226C] or ISU1 [YPL135W]
   Note: added after new annotation (PR #142)

22. 3-Sulfino-L-alanine 4-carboxy-lyase, EC 3.13.1.-
   H2O + 3-sulfino-L-alanine => H+ + L-alanine + sulphite  (cytoplasm)
   Note: added after the Biolog update (PR #149); rhea:28278;3-sulfino-L-alanine_S Source | model.S(601,3735) curated (PR #222)

23. L-cysteate bisulfite-lyase (deaminating), EC 4.4.1.25
   H2O + L-cysteate => ammonium + H+ + pyruvate + sulphite  (cytoplasm)
   Note: added after the Biolog update (PR #149); rhea:13441;L-cysteate_S Source | model.S(601,3772) curated (PR #222)

Genes: UTR4, ADI1, BAT1, BAT2, ARO8, ARO9, MEU1, MDE1, MRI1, SAH1, CYS3, DPH5, MHT1, SAM4, MET2, SAM2, SAM1, MET6, MET17, HSU1, YML082W, ARD1, NAT1, NAT5, ISU2, ISU1, STR2

Subsystem: Cysteine and methionine metabolism